One subsystem of Path2Models BMID000000142131, a genome-scale metabolic model of Spirochaeta thermophila (strain ATCC 700085 / DSM 6578 / Z-1203): 17 reactions and 14 genes.
The model assigns no subsystems; reactions are grouped by the KEGG pathway of their KEGG reaction, so a group may be only a fragment of its pathway. Arrows are two-way because the pipeline did not curate directions.

1. ATP:L-aspartate 4-phosphotransferase, EC 2.7.2.4
   ATP + L-aspartate(1-) ⇌ 4-phosphonato-L-aspartic acid(2-) + ADP  (intracellular)
   Genes: Spith_0053 or Spith_0568

2. L-Aspartate-4-semialdehyde:NADP+ oxidoreductase (phosphorylating), EC 1.2.1.11
   H(+) + 4-phosphonato-L-aspartic acid(2-) + NADPH ⇌ L-aspartate 4-semialdehyde + NADP(+) + phosphate  (intracellular)
   Genes: Spith_1966

3. L-Homoserine:NAD+ oxidoreductase, EC 1.1.1.3
   H(+) + NADH(2-) + L-aspartate 4-semialdehyde ⇌ L-homoserine zwitterion + NAD(+)  (intracellular)
   Genes: Spith_0053 or Spith_0178

4. L-homoserine:NADP+ oxidoreductase, EC 1.1.1.3
   H(+) + L-aspartate 4-semialdehyde + NADPH ⇌ L-homoserine zwitterion + NADP(+)  (intracellular)
   Genes: Spith_0053 or Spith_0178

5. Acetyl-CoA:L-homoserine O-acetyltransferase, EC 2.3.1.31
   CoA + O-acetyl-L-homoserine zwitterion ⇌ acetyl-CoA(4-) + L-homoserine zwitterion  (intracellular)
   Genes: Spith_1383

6. acetyl-CoA:L-serine O-acetyltransferase, EC 2.3.1.30
   CoA + O-acetyl-L-serine zwitterion ⇌ acetyl-CoA(4-) + L-serine  (intracellular)
   Genes: Spith_0228

7. Methylthioadenosine methylthioribohydrolase, EC 3.2.2.16, 3.2.2.9
   adenine + 5-S-methyl-5-thio-alpha-D-ribofuranose ⇌ 5'-S-methyl-5'-thioadenosine + H2O  (intracellular)
   Genes: Spith_0889

8. S-Adenosyl-L-homocysteine homocysteinylribohydrolase, EC 3.2.2.9
   adenine + S-(5-deoxy-D-ribos-5-yl)-L-homocysteine zwitterion ⇌ S-adenosyl-L-homocysteine + H2O  (intracellular)
   Genes: Spith_0889

9. S-Adenosyl-L-homocysteine hydrolase, EC 3.3.1.1
   S-adenosyl-L-homocysteine + H2O ⇌ homocysteine zwitterion + adenosine  (intracellular)
   Genes: Spith_0012

10. 5-Methyltetrahydrofolate:L-homocysteine S-methyltransferase, EC 2.1.1.13, 2.1.1.14
   L-methionine zwitterion + (6S)-5,6,7,8-tetrahydrofolate ⇌ homocysteine zwitterion + 5-methyltetrahydrofolate(2-)  (intracellular)
   Genes: Spith_0199 or Spith_1727

11. 5-Methyltetrahydropteroyltri-L-glutamate:L-homocysteine S-methyltransferase, EC 2.1.1.14
   homocysteine zwitterion + 5-methyltetrahydropteroyltri-L-glutamate(4-) ⇌ tetrahydropteroyltri-L-glutamate(4-) + L-methionine zwitterion  (intracellular)
   Genes: Spith_1727 or Spith_0199

12. ATP:L-methionine S-adenosyltransferase, EC 2.5.1.6
   H2O + ATP + L-methionine zwitterion ⇌ diphosphate(3-) + S-adenosyl-L-methionine + phosphate  (intracellular)
   Genes: Spith_0013

13. S-Adenosyl-L-methionine:L-homocysteine S-methyltransferase, EC 2.1.1.-, 2.1.1.10
   H(+) + S-adenosyl-L-homocysteine + L-methionine zwitterion ⇌ homocysteine zwitterion + S-adenosyl-L-methionine  (intracellular)
   Genes: Spith_0199 or Spith_1727

14. O-acetyl-L-homoserine:hydrogen sulfide S-(3-amino-3-carboxypropyl)transferase, EC 2.5.1.49, 4.2.99.10, 4.2.99.8
   O-acetyl-L-homoserine zwitterion + hydrogen sulfide ⇌ homocysteine zwitterion + acetate  (intracellular)
   Genes: Spith_0867 or Spith_1686

15. O3-acetyl-L-serine:hydrogen-sulfide 2-amino-2-carboxyethyltransferase, EC 2.5.1.47, 2.5.1.49, 2.5.1.65, 4.2.99.8
   acetate + L-cysteine zwitterion ⇌ O-acetyl-L-serine zwitterion + hydrogen sulfide  (intracellular)
   Genes: Spith_0866

16. O-acetyl-L-homoserine acetate-lyase (L-homocysteine forming), EC 2.5.1.49
   H(+) + thioredoxin + trioxidosulfanidosulfate(1-) + O-acetyl-L-homoserine zwitterion ⇌ homocysteine zwitterion + thioredoxin disulfide + acetate + HSO(3)(-)  (intracellular)
   Genes: Spith_0867 or Spith_1686

17. Trimethylaminoacetate:L-homosysteine S-methyltransferase, EC 2.1.1.5
   homocysteine zwitterion + betaine ⇌ N,N-dimethylglycine zwitterion + L-methionine zwitterion  (intracellular)
   Genes: Spith_0199 or Spith_1727

Genes: Spith_0053, Spith_0568, Spith_1966, Spith_0178, Spith_0889, Spith_0199, Spith_1727, Spith_0013, Spith_0012, Spith_0866, Spith_0228, Spith_1383, Spith_0867, Spith_1686

Subsystem: Cysteine and methionine metabolism